Organism: Mus musculus
Category: Metabolic
Propagated by homology from PW038478

Summary:
A triglyceride (TG, triacylglycerol, TAG, or triacylglyceride) is an ester derived from glycerol and three fatty acids. Triglycerides are the main constituents of body fat in humans and other animals, as well as vegetable fat. They are also present in the blood to enable the bidirectional transference of adipose fat and blood glucose from the liver, and are a major component of human skin oils. (Wikipedia) De novo biosynthesis of triglycerides is also known as the phosphatidic acid pathway, and it is mainly associated with the liver and adipose tissue. All membrane-localized enzymes are coloured dark green in the image. First, dihydroxyacetone phosphate (or glycerone phosphate) from glycolysis is used by the cytosolic enzyme glycerol-3-phosphate dehydrogenase [NAD(+)] to synthesize sn-glycerol 3-phosphate. Second, the mitochondrial outer membrane enzyme glycerol-3-phosphate acyltransferase esterifies an acyl-group to the sn-1 position of sn-glycerol 3-phosphate to form 1-acyl-sn-glycerol 3-phosphate (lysophosphatidic acid or LPA). The next three steps are localized to the endoplasmic reticulum membrane. The enzyme 1-acyl-sn-glycerol-3-phosphate acyltransferase converts LPA into phosphatidic acid (1,2-diacyl-sn-glycerol 3-phosphate) by esterifying an acyl-group to the sn-2 position of the glycerol backbone. Next, magnesium-dependent phosphatidate phosphatase catalyzes the conversion of phosphatidic acid into diacylglycerol. Last, the enzyme diacylglycerol O-acyltransferase synthesizes triacylglycerol from diacylglycerol and a fatty acyl-CoA.

Proteins:
Glycerol-3-phosphate dehydrogenase [NAD(+)], cytoplasmic (Gpd1, P13707)

Metabolites:
Coenzyme A; Decanoyl-CoA; DG(8:0/i-14:0/0:0); Dihydroxyacetone phosphate; Glycerol 3-phosphate; Hydrogen Ion; Isotetradecanoyl-CoA; LysoPA(8:0/0:0); NAD; NADH; Octanoyl-CoA; PA(8:0/i-14:0); Phosphate; TG(8:0/i-14:0/10:0); Water

Reactions among these elements:
1. Dihydroxyacetone phosphate + NADH => Glycerol 3-phosphate + NAD; catalyst: Glycerol-3-phosphate dehydrogenase [NAD(+)], cytoplasmic (Gpd1)
2. Octanoyl-CoA + Glycerol 3-phosphate => Coenzyme A + LysoPA(8:0/0:0); catalyst: Glycerol-3-phosphate acyltransferase (Gpam)
3. LysoPA(8:0/0:0) + Isotetradecanoyl-CoA => Coenzyme A + PA(8:0/i-14:0); catalyst: 1-Acyl-sn-glycerol-3-phosphate acyltransferase (Agpat2)
4. PA(8:0/i-14:0) + Water => DG(8:0/i-14:0/0:0) + Phosphate; catalyst: Phosphatidate phosphatase (Lpin1)
5. DG(8:0/i-14:0/0:0) + Decanoyl-CoA => TG(8:0/i-14:0/10:0) + Coenzyme A; catalyst: Diacylglycerol O-acyltransferase

Pathway: De Novo Triacylglycerol Biosynthesis TG(8:0/i-14:0/10:0) (PW147588)